# Propanoate metabolism - Mycobacterium canettii CIPT 140010059
KEGG pathway mce00640
Organism: Mycobacterium canettii CIPT 140010059 (Prokaryotes > Bacteria > Actinomycetota > Mycobacterium)
The steps and any description are KEGG's general ones. This genome's genes are matched to them by orthology.
Only part of this genome's gene assignments is listed here.
Class: Metabolism > Carbohydrate metabolism

[Propanoyl-CoA metabolism, propanoyl-CoA => succinyl-CoA (module M00741, complete in this genome)]
1) Propanoyl-CoA => (S)-Methylmalonyl-CoA. ATP + Propanoyl-CoA + HCO3- <=> ADP + Orthophosphate + (S)-Methylmalonyl-CoA (R01859, EC 6.4.1.3). Catalysed by acetyl-CoA/propionyl-CoA/long-chain acyl-CoA carboxylase, biotin carboxylase, biotin carboxyl carrier protein: accA3 (MCAN_33081); acetyl-CoA/propionyl-CoA carboxylase carboxyl transferase subunit: accD6 (MCAN_22691); propionyl-CoA/long-chain acyl-CoA carboxylase carboxyl transferase subunit: accD5 (MCAN_33031); acyl-CoA carboxylase epsilon subunit: MCAN_33041.
2) (S)-Methylmalonyl-CoA <=> (R)-Methylmalonyl-CoA. (R)-Methylmalonyl-CoA <=> (S)-Methylmalonyl-CoA (R02765, EC 5.1.99.1). Catalysed by methylmalonyl-CoA/ethylmalonyl-CoA epimerase: MCAN_13401.
3) (R)-Methylmalonyl-CoA <=> Succinyl-CoA (R00833, EC 5.4.99.2). Catalysed by methylmalonyl-CoA mutase: mutA (MCAN_15101), mutB (MCAN_15111).

[Further reactions]
- Propenoyl-CoA <=> 3-Hydroxypropionyl-CoA. 3-Hydroxypropionyl-CoA <=> Propenoyl-CoA + H2O (R03045, EC 4.2.1.17). Catalysed by enoyl-CoA hydratase: echA8 (MCAN_10761), echA12 (MCAN_14881), echA14 (MCAN_25231), echA17 (MCAN_30641); 3-hydroxyacyl-CoA dehydrogenase / enoyl-CoA hydratase / 3-hydroxybutyryl-CoA epimerase: fadB (MCAN_08621).
- 3-Oxopropanoate => Acetyl-CoA. 3-Oxopropanoate + CoA + NAD+ <=> Acetyl-CoA + CO2 + NADH + H+ (R00705, EC 1.2.1.18, 1.2.1.27). Catalysed by malonate-semialdehyde dehydrogenase (acetylating) / methylmalonate-semialdehyde dehydrogenase: mmsA (MCAN_07571).
- 3-Oxopropanoate => Acetyl-CoA. 3-Oxopropanoate + CoA + NADP+ <=> Acetyl-CoA + CO2 + NADPH + H+ (R00706, EC 1.2.1.18). Catalysed by malonate-semialdehyde dehydrogenase (acetylating) / methylmalonate-semialdehyde dehydrogenase: mmsA.
- Oxaloacetate + Propanoyl-CoA <=> 2-Methylcitrate. 2-Methylcitrate + CoA <=> Propanoyl-CoA + Oxaloacetate + H2O (R00931, EC 2.3.3.5). Catalysed by 2-methylcitrate synthase: gltA1 (MCAN_11401).
- (Z)-But-2-ene-1,2,3-tricarboxylate <=> (2S,3R)-3-Hydroxybutane-1,2,3-tricarboxylate. (2S,3R)-3-Hydroxybutane-1,2,3-tricarboxylate <=> (Z)-But-2-ene-1,2,3-tricarboxylate + H2O (R04425, EC 4.2.1.99). Catalysed by aconitate hydratase A / 2-methylisocitrate dehydratase: acn (MCAN_14921).
- (2S,3R)-3-Hydroxybutane-1,2,3-tricarboxylate <=> Succinate. (2S,3R)-3-Hydroxybutane-1,2,3-tricarboxylate <=> Pyruvate + Succinate (R00409, EC 4.1.3.30). Catalysed by isocitrate/methylisocitrate lyase: icl (MCAN_04661), aceAa (MCAN_19311), aceAb (MCAN_19321).
- Propanoyl-CoA <=> Propionyladenylate. Propionyladenylate + CoA <=> AMP + Propanoyl-CoA (R00926, EC 6.2.1.1). Catalysed by acetyl-CoA synthetase: acs (MCAN_36871).
- Propionyladenylate <=> Propanoate. ATP + Propanoate <=> Diphosphate + Propionyladenylate (R01354, EC 6.2.1.1). Catalysed by acetyl-CoA synthetase: acs.
- Propanoyl phosphate <=> Propanoyl-CoA. Propanoyl-CoA + Orthophosphate <=> Propanoyl phosphate + CoA (R00921, EC 2.3.1.8). Catalysed by phosphate acetyltransferase: pta (MCAN_04061).
- Thiamin diphosphate + 2-Oxobutanoate => 2-(alpha-Hydroxypropyl)thiamine diphosphate. 2-Oxobutanoate + Thiamin diphosphate <=> 2-(alpha-Hydroxypropyl)thiamine diphosphate + CO2 (R10996, EC 1.2.4.4). Catalysed by 2-oxoisovalerate dehydrogenase E1 component subunit alpha: pdhA (MCAN_25361); 2-oxoisovalerate dehydrogenase E1 component subunit beta: pdhB (MCAN_25351).
- 2-(alpha-Hydroxypropyl)thiamine diphosphate + Enzyme N6-(lipoyl)lysine <=> Enzyme N6-(S-propyldihydrolipoyl)lysine + Thiamin diphosphate (R10997, EC 1.2.4.4). Catalysed by 2-oxoisovalerate dehydrogenase E1 component subunit alpha: pdhA; 2-oxoisovalerate dehydrogenase E1 component subunit beta: pdhB.
- Enzyme N6-(S-propyldihydrolipoyl)lysine => Enzyme N6-(dihydrolipoyl)lysine + Propanoyl-CoA. Propanoyl-CoA + Enzyme N6-(dihydrolipoyl)lysine <=> CoA + Enzyme N6-(S-propyldihydrolipoyl)lysine (R10998, EC 2.3.1.168). Catalysed by 2-oxoisovalerate dehydrogenase E2 component (dihydrolipoyl transacylase): pdhC (MCAN_25341).
- Enzyme N6-(dihydrolipoyl)lysine => Enzyme N6-(lipoyl)lysine. Enzyme N6-(dihydrolipoyl)lysine + NAD+ <=> Enzyme N6-(lipoyl)lysine + NADH + H+ (R07618, EC 1.8.1.4). Catalysed by dihydrolipoyl dehydrogenase: lpd (MCAN_04611).
- Propanoate <=> Propanoyl phosphate. ATP + Propanoate <=> ADP + Propanoyl phosphate (R01353, EC 2.7.2.1). Catalysed by acetate kinase: ackA (MCAN_04071).
- beta-Alanine <=> 3-Oxopropanoate. beta-Alanine + 2-Oxoglutarate <=> 3-Oxopropanoate + L-Glutamate (R00908, EC 2.6.1.19). Catalysed by 4-aminobutyrate aminotransferase / (S)-3-amino-2-methylpropionate transaminase / 5-aminovalerate transaminase: gabT (MCAN_26311).
- Acetyl-CoA => Malonyl-CoA. ATP + Acetyl-CoA + HCO3- <=> ADP + Orthophosphate + Malonyl-CoA (R00742, EC 6.4.1.2). Catalysed by acetyl-CoA carboxylase biotin carboxyl carrier protein: TB7.3 (MCAN_32381); acetyl-CoA/propionyl-CoA/long-chain acyl-CoA carboxylase, biotin carboxylase, biotin carboxyl carrier protein: accA3; acetyl-CoA/propionyl-CoA carboxylase carboxyl transferase subunit: accD6.
- (S)-Methylmalonate semialdehyde => Propanoyl-CoA. (S)-Methylmalonate semialdehyde + CoA + NAD+ <=> Propanoyl-CoA + CO2 + NADH + H+ (R00935, EC 1.2.1.27). Catalysed by malonate-semialdehyde dehydrogenase (acetylating) / methylmalonate-semialdehyde dehydrogenase: mmsA.
- Succinate <=> Succinyl-CoA. ATP + Succinate + CoA <=> ADP + Orthophosphate + Succinyl-CoA (R00405, EC 6.2.1.5). Catalysed by succinyl-CoA synthetase alpha subunit: sucD (MCAN_09561); succinyl-CoA synthetase beta subunit: sucC (MCAN_09551).

[Modules complete in this genome]
- Propanoyl-CoA metabolism, propanoyl-CoA => succinyl-CoA (M00741)
